A KEGG organism pathway
Organism: Dehalococcoides mccartyi VS (Prokaryotes > Bacteria > Chloroflexota > Dehalococcoides)
Projected from a reference pathway through KEGG orthologs, so not all of it need apply to this organism.

Genes
  cysE (DhcVS_1472): serine O-acetyltransferase [K00640; EC 2.3.1.30]

This pathway is Exopolysaccharide biosynthesis - Dehalococcoides mccartyi VS.
KEGG pathway dev00543
Class: Metabolism > Glycan biosynthesis and metabolism

Extracellular polysaccharides or exopolysaccharides (EPS) are diverse macromolecules synthesized by microorganisms and secreted into the surrounding environment. Major parts of biofilms for bacterial communities are formed by exopolysaccharides, such as colonic acid, alginate, Psl polysaccharide, poly-N-acetyl-glucosamine and vibrio polysaccharide. Other examples of EPSs include amylovoran and stewartan in plant-pathogenic bacteria, as well as industrially used xanthan.
